Glycine, serine and threonine metabolism in Ferrimonas balearica (strain DSM 9799 / CCM 4581 / PAT)
Subsystem of Path2Models BMID000000140271, a genome-scale metabolic model of Ferrimonas balearica (strain DSM 9799 / CCM 4581 / PAT). It holds 33 reactions and 54 genes.
The model assigns no subsystems; reactions are grouped by the KEGG pathway of their KEGG reaction, so a group may be only a fragment of its pathway. Arrows are two-way because the pipeline did not curate directions.

- ATP + L-aspartate(1-) <=> 4-phosphonato-L-aspartic acid(2-) + ADP in the intracellular. ATP:L-aspartate 4-phosphotransferase (EC 2.7.2.4), encoded by lysC or thrA or FBAL_RS04430 or metL or MetaCyc_GHY2_695_MONOMER or MetaCyc_GHY2_896_MONOMER. KEGG R00480.
- H(+) + 4-phosphonato-L-aspartic acid(2-) + NADPH <=> L-aspartate 4-semialdehyde + NADP(+) + phosphate in the intracellular. L-Aspartate-4-semialdehyde:NADP+ oxidoreductase (phosphorylating) (EC 1.2.1.11), encoded by asd or FBAL_RS13440 or MetaCyc_GHY2_2732_MONOMER. KEGG R02291.
- H(+) + NADH(2-) + L-aspartate 4-semialdehyde <=> L-homoserine zwitterion + NAD(+) in the intracellular. L-Homoserine:NAD+ oxidoreductase (EC 1.1.1.3), encoded by thrA or metL. KEGG R01773.
- H(+) + O-phosphonato-L-homoserine(2-) + ADP <=> ATP + L-homoserine zwitterion in the intracellular. ATP:L-homoserine O-phosphotransferase (EC 2.7.1.39), encoded by thrB or MetaCyc_GHY2_801_MONOMER. KEGG R01771.
- H(+) + L-aspartate 4-semialdehyde + NADPH <=> L-homoserine zwitterion + NADP(+) in the intracellular. L-homoserine:NADP+ oxidoreductase (EC 1.1.1.3), encoded by thrA or metL or MetaCyc_GHY2_800_MONOMER or MetaCyc_GHY2_3650_MONOMER. KEGG R01775.
- H(+) + 3-hydroxypyruvate + NADPH <=> D-glycerate + NADP(+) in the intracellular. D-Glycerate:NADP+ 2-oxidoreductase (EC 1.1.1.79, 1.1.1.81, 1.1.1.92), encoded by FBAL_RS17160. KEGG R01392.
- H(+) + 3-phospho-D-glycerate + ADP <=> D-glycerate + ATP in the intracellular. ATP:(R)-glycerate 3-phosphotransferase (EC 2.7.1.31), encoded by FBAL_RS06895 or MetaCyc_GHY2_1399_MONOMER. KEGG R01514.
- H(+) + NADH(2-) + 3-hydroxypyruvate <=> D-glycerate + NAD(+) in the intracellular. D-Glycerate:NAD+ 2-oxidoreductase (EC 1.1.1.26, 1.1.1.29, 1.1.1.79, 1.1.1.81), encoded by FBAL_RS17160. KEGG R01388.
- H(+) + NADH(2-) + 3-phospho-hydroxypyruvate <=> 3-phospho-D-glycerate + NAD(+) in the intracellular. 3-Phospho-D-glycerate:NAD+ 2-oxidoreductase (EC 1.1.1.95), encoded by serA or MetaCyc_GHY2_721_MONOMER. KEGG R01513.
- 3-phospho-D-glycerate <=> 2-phospho-D-glycerate in the intracellular. 2-Phospho-D-glycerate 2,3-phosphomutase (EC 5.4.2.1, 5.4.2.4), encoded by gpmM or MetaCyc_GHY2_3301_MONOMER or MetaCyc_GHY2_3897_MONOMER. KEGG R01518.
- 2 H(+) + NADH(2-) + L-2-amino-3-oxobutanoate <=> L-threonine zwitterion + NAD(+) in the intracellular. L-threonine:NAD+ oxidoreductase (EC 1.1.1.103), encoded by tdh or MetaCyc_GHY2_158_MONOMER. KEGG R01465.
- H(+) + NADH(2-) + lipoylprotein <=> dihydrolipoylprotein + NAD(+) in the intracellular. dihydrolipoylprotein:NAD+ oxidoreductase (EC 1.8.1.4), encoded by lpdA. KEGG R03815.
- NH4(+) + dihydrolipoylprotein + (6R)-5,10-methylenetetrahydrofolate <=> (6S)-5,6,7,8-tetrahydrofolate + S(8)-aminomethyldihydrolipoylprotein in the intracellular. S-aminomethyldihydrolipoylprotein:(6S)-tetrahydrofolate aminomethyltransferase (ammonia-forming) (EC 2.1.2.10), encoded by gcvT or glyA. KEGG R04125.
- CO(2) + S(8)-aminomethyldihydrolipoylprotein <=> glycine + lipoylprotein in the intracellular. glycine:lipoylprotein oxidoreductase (decarboxylating and acceptor-aminomethylating) (EC 1.4.4.2), encoded by gcvP. KEGG R03425.
- L-serine + glyoxylate <=> glycine + 3-hydroxypyruvate in the intracellular. L-Serine:glyoxylate aminotransferase (EC 2.6.1.45), encoded by FBAL_RS18605 or glyA. KEGG R00588.
- glycine + acetaldehyde <=> L-allothreonine zwitterion in the intracellular. L-Allothreonine acetaldehyde-lyase (EC 4.1.2.48, 4.1.2.49, 4.1.2.5), encoded by ltaE. KEGG R06171.
- (6R)-5,10-methylenetetrahydrofolate + H2O + glycine <=> L-serine + (6S)-5,6,7,8-tetrahydrofolate in the intracellular. 5,10-Methylenetetrahydrofolate:glycine hydroxymethyltransferase (EC 2.1.2.1), encoded by glyA or gcvT or MetaCyc_GHY2_867_MONOMER. KEGG R00945.
- pyruvate + L-serine <=> L-alanine zwitterion + 3-hydroxypyruvate in the intracellular. L-Serine:pyruvate aminotransferase (EC 2.6.1.51), encoded by FBAL_RS18605. KEGG R00585.
- H2O + O-phospho-L-serine <=> L-serine + phosphate in the intracellular. O-phospho-L-serine phosphohydrolase (EC 3.1.3.2, 3.1.3.26, 3.1.3.3, 3.1.3.8), encoded by serB or MetaCyc_GHY2_2978_MONOMER. KEGG R00582.
- NH4(+) + pyruvate <=> L-serine in the intracellular. L-serine ammonia-lyase (EC 4.2.1.13, 4.3.1.15, 4.3.1.17, 4.3.1.19), encoded by FBAL_RS12840 or FBAL_RS17020 or ilvA or MetaCyc_GHY2_2611_MONOMER or MetaCyc_GHY2_3462_MONOMER. KEGG R00220.
- H(+) + CMP + 3-sn-phosphatidyl-L-serine <=> a CDP-diacylglycerol + L-serine in the intracellular. CDP-diacylglycerol:L-serine 3-phosphatidyltransferase (EC 2.7.8.8), encoded by pssA or MetaCyc_GHY2_1992_MONOMER. KEGG R01800.
- H2O + D-glyceraldehyde 3-phosphate + L-tryptophan zwitterion <=> L-serine + (1S,2R)-1-C-(indol-3-yl)glycerol 3-phosphate(2-) in the intracellular. L-serine hydro-lyase [adding 1-C-(indol-3-yl)glycerol 3-phosphate; L-tryptophan and glyceraldehyde-3-phosphate-forming] (EC 4.2.1.20), encoded by trpB or trpA or MetaCyc_GHY2_2634_MONOMER or MetaCyc_GHY2_2635_MONOMER. KEGG R02722.
- glycine + acetaldehyde <=> L-threonine zwitterion in the intracellular. L-threonine acetaldehyde-lyase (glycine-forming) (EC 4.1.2.48, 4.1.2.5), encoded by ltaE or MetaCyc_GHY2_3064_MONOMER. KEGG R00751.
- NH4(+) + 2-oxobutanoate <=> L-threonine zwitterion in the intracellular. L-threonine ammonia-lyase (2-oxobutanoate-forming) (EC 4.3.1.19), encoded by ilvA or MetaCyc_GHY2_3786_MONOMER. KEGG R00996.
- O-phosphonato-L-homoserine(2-) + H2O <=> L-threonine zwitterion + phosphate in the intracellular. O-phospho-L-homoserine phosphate-lyase (adding water;L-threonine-forming) (EC 4.2.3.1, 4.2.99.2), encoded by thrC or MetaCyc_GHY2_802_MONOMER. KEGG R01466.
- H(+) + CoA + L-2-amino-3-oxobutanoate <=> acetyl-CoA(4-) + glycine in the intracellular. Acetyl-CoA:glycine C-acetyltransferase (EC 2.3.1.29, 2.3.1.37), encoded by FBAL_RS00795 or MetaCyc_GHY2_157_MONOMER. KEGG R00371.
- 2-oxoglutarate + glycine <=> glyoxylate + L-glutamate in the intracellular. Glycine:2-oxoglutarate aminotransferase (EC 2.6.1.4, 2.6.1.44), encoded by FBAL_RS18605. KEGG R00372.
- 2-oxoglutarate + O-phospho-L-serine <=> 3-phospho-hydroxypyruvate + L-glutamate in the intracellular. 3-Phosphoserine:2-oxoglutarate aminotransferase (EC 2.6.1.52), encoded by serC or MetaCyc_GHY2_2008_MONOMER. KEGG R04173.
- H2O + 2 ferricytochrome c + glycine <=> 2 H(+) + NH4(+) + 2 ferrocytochrome c + glyoxylate in the intracellular. Glycine:ferricytochrome-c oxidoreductase (deaminating) (EC 1.4.2.1), encoded by FBAL_RS18605. KEGG R00364.
- H2O + glycine + dioxygen <=> NH4(+) + hydrogen peroxide + glyoxylate in the intracellular. glycine:oxygen oxidoreductase (deaminating) (EC 1.4.3.19, 1.4.3.3), encoded by FBAL_RS18605. KEGG R00366.
- NH4(+) + pyruvate <=> D-serine zwitterion in the intracellular. D-serine ammonia-lyase (EC 4.3.1.18), encoded by FBAL_RS07930 or MetaCyc_GHY2_1610_MONOMER. KEGG R00221.
- NH4(+) + hydrogen peroxide + methylglyoxal <=> ammonioacetone + H2O + dioxygen in the intracellular. aminoacetone:oxygen oxidoreductase(deaminating) (EC 1.4.3.21, 1.4.3.4), no gene assigned. KEGG R02529.
- homocysteine zwitterion + betaine <=> N,N-dimethylglycine zwitterion + L-methionine zwitterion in the intracellular. Trimethylaminoacetate:L-homosysteine S-methyltransferase (EC 2.1.1.5), encoded by metH. KEGG R02821.

Genes: gpmM, MetaCyc_GHY2_3301_MONOMER, MetaCyc_GHY2_3897_MONOMER, FBAL_RS06895, MetaCyc_GHY2_1399_MONOMER, FBAL_RS18605, glyA, serA, MetaCyc_GHY2_721_MONOMER, FBAL_RS17160, ltaE, lysC, thrA, FBAL_RS04430, metL, MetaCyc_GHY2_695_MONOMER, MetaCyc_GHY2_896_MONOMER, serC, MetaCyc_GHY2_2008_MONOMER, serB, MetaCyc_GHY2_2978_MONOMER, gcvT, MetaCyc_GHY2_867_MONOMER, ilvA, MetaCyc_GHY2_3786_MONOMER, MetaCyc_GHY2_3064_MONOMER, thrC, MetaCyc_GHY2_802_MONOMER, tdh, MetaCyc_GHY2_158_MONOMER, FBAL_RS00795, MetaCyc_GHY2_157_MONOMER, asd, FBAL_RS13440, MetaCyc_GHY2_2732_MONOMER, FBAL_RS12840, FBAL_RS17020, MetaCyc_GHY2_2611_MONOMER, MetaCyc_GHY2_3462_MONOMER, thrB, MetaCyc_GHY2_801_MONOMER, gcvP, MetaCyc_GHY2_800_MONOMER, MetaCyc_GHY2_3650_MONOMER, FBAL_RS07930, MetaCyc_GHY2_1610_MONOMER, lpdA, pssA, MetaCyc_GHY2_1992_MONOMER, trpB, trpA, MetaCyc_GHY2_2634_MONOMER, MetaCyc_GHY2_2635_MONOMER, metH